One subsystem of iEco1301_UTI89 (laurashub/BMI206IndividualProject), a genome-scale metabolic model of an organism or community that the file does not name: 11 reactions and 15 genes.

- Dopamine + H2O + O2 -> 3,4-Dihydroxyphenylacetaldehyde + Hydrogen peroxide + Ammonium in the periplasm. 4-(2-Aminoethyl)-1,2-benzenediol:oxygen oxidoreductase(deaminating)(flavin-containing) (EC 1.4.3.6), encoded by NONE.
- Allantoin + H2O -> Allantoate + H+ in the cytosol. allantoinase (EC 3.5.2.5), encoded by UTI89_C0542.
- H+ + NADH + 2 Nitric oxide -> H2O + Nitrous oxide + NAD+ in the cytosol. NADH:flavorubredoxin oxidoreductase, encoded by UTI89_C3103 and UTI89_C3104.
- Nitrate [periplasm] + Ubiquinol-8 [cytosol] -> H2O [periplasm] + Nitrite [periplasm] + Ubiquinone-8 [cytosol]. Nitrate reductase (Ubiquinol-8) (EC 1.7.99.4), encoded by UTI89_C2513 and UTI89_C2514 and UTI89_C2515 and UTI89_C2516 and UTI89_C2517.
- 2 H+ [periplasm] + Nitrite [periplasm] + 3 Ubiquinol-8 [cytosol] -> 2 H2O [periplasm] + Ammonium [periplasm] + 3 Ubiquinone-8 [cytosol]. nitrite Reductase (Ubiquinole-8, periplasm), encoded by UTI89_C4698 and UTI89_C4699 and UTI89_C4700 and UTI89_C4701.
- 2 H+ [periplasm] + 3 Menaquinol 8 [cytosol] + Nitrite [periplasm] -> 2 H2O [periplasm] + 3 Menaquinone 8 [cytosol] + Ammonium [periplasm]. nitrite Reductase (Menaquinole-8, periplasm), encoded by UTI89_C4698 and UTI89_C4699 and UTI89_C4700 and UTI89_C4701.
- Menaquinol 8 [cytosol] + Nitrate [periplasm] -> H2O [periplasm] + Menaquinone 8 [cytosol] + Nitrite [periplasm]. Nitrate reductase (Menaquinol-8) (periplasm) (EC 1.7.99.4), encoded by UTI89_C2513 and UTI89_C2514 and UTI89_C2517.
- NADH + 2 Nitric oxide + 2 O2 -> H+ + NAD+ + 2 Nitrate in the cytosol. nitric oxide dioxygenase (EC 1.14.12.17), encoded by UTI89_C2903.
- NADPH + 2 Nitric oxide + 2 O2 -> H+ + NADP+ + 2 Nitrate in the cytosol. nitric oxide dioxygenase (EC 1.14.12.17), encoded by UTI89_C2903.
- H2O + O2 + Tyramine -> 4-Hydroxyphenylacetaldehyde + Hydrogen peroxide + Ammonium in the periplasm. Tyramine:oxygen oxidoreductase(deaminating)(flavin-containing) (periplasm) (EC 1.4.3.6), encoded by NONE.
- H2O + 2 H+ + (-)-Ureidoglycolate -> CO2 + Glyoxylate + 2 Ammonium in the cytosol. Ureidoglycolate hydrolase (EC 3.5.3.19), encoded by UTI89_C0536.

Subsystem: Nitrogen Metabolism